A KEGG organism pathway
Organism: Erwinia pyrifoliae Ep1/96 (Prokaryotes > Bacteria > Enterobacteria > Erwinia)
The steps and any description are KEGG's general ones. This genome's genes are matched to them by orthology.

Genes:
* rpoA (EpC_33500): DNA-directed RNA polymerase subunit alpha [K03040; EC 2.7.7.6]
* rpoB (EpC_02480): similar to bifunctional DNA-directed RNA polymerase subunit beta-beta\' [K03043; EC 2.7.7.6]
* rpoC (EpC_02490): similar to DNA-directed RNA polymerase subunit [K03046; EC 2.7.7.6]
* rpoZ (EpC_00430): DNA-directed RNA polymerase omega chain [K03060; EC 2.7.7.6]

Name of this pathway: RNA polymerase - Erwinia pyrifoliae Ep1/96
KEGG pathway epy03020
Class: Genetic Information Processing > Transcription
